AGORA 1.03 Achromobacter xylosoxidans A8: Fatty acid oxidation
Organism: Achromobacter xylosoxidans A8
10 reactions and 24 genes.

1. acetyl-CoA C-acyltransferase (butanoyl-CoA) (r), EC 2.3.1.16, 2.3.1.9
   Acetyl-CoA + Butanoyl-CoA <=> 3-Oxohexanoyl-CoA + CoA  (cytosol)
   Genes: ((g.3268.peg.4750 or g.3268.peg.4419 or g.3268.peg.3486 or g.3268.peg.666 or g.3268.peg.3341 or g.3268.peg.3483 or g.3268.peg.4388 or g.3268.peg.2944 or g.3268.peg.3890 or g.3268.peg.1810 or g.3268.peg.3203)) or ((g.3268.peg.2944 or g.3268.peg.4970 or g.3268.peg.6440 or g.3268.peg.3486 or g.3268.peg.4114 or g.3268.peg.4419 or g.3268.peg.3890 or g.3268.peg.3483 or g.3268.peg.6776 or g.3268.peg.3341 or g.3268.peg.4750 or g.3268.peg.6040 or g.3268.peg.3517 or g.3268.peg.4522 or g.3268.peg.3768 or g.3268.peg.1810 or g.3268.peg.3203))

2. acetyl-CoA C-acyltransferase (hexanoyl-CoA) (r), EC 2.3.1.9
   Acetyl-CoA + Hexanoyl-CoA (n-C6:0CoA) <=> 3-Oxooctanoyl-CoA + CoA  (cytosol)
   Genes: g.3268.peg.3203 or g.3268.peg.1810 or g.3268.peg.3483 or g.3268.peg.4388 or g.3268.peg.2944 or g.3268.peg.3890 or g.3268.peg.4750 or g.3268.peg.4419 or g.3268.peg.666 or g.3268.peg.3486 or g.3268.peg.3341

3. acetyl-CoA C-acyltransferase (octanoyl-CoA) (r), EC 2.3.1.16, 2.3.1.9
   Acetyl-CoA + Octanoyl-CoA (n-C8:0CoA) <=> 3-Oxodecanoyl-CoA + CoA  (cytosol)
   Genes: g.3268.peg.3486 or g.3268.peg.666 or g.3268.peg.3341 or g.3268.peg.4750 or g.3268.peg.4419 or g.3268.peg.2944 or g.3268.peg.3890 or g.3268.peg.3483 or g.3268.peg.4388 or g.3268.peg.1810 or g.3268.peg.3203

4. acetyl-CoA C-acyltransferase (decanoyl-CoA) (r), EC 2.3.1.9
   Acetyl-CoA + Decanoyl-CoA (n-C10:0CoA) <=> 3-Oxododecanoyl-CoA + CoA  (cytosol)
   Genes: g.3268.peg.3483 or g.3268.peg.4388 or g.3268.peg.2944 or g.3268.peg.3890 or g.3268.peg.4750 or g.3268.peg.4419 or g.3268.peg.3486 or g.3268.peg.666 or g.3268.peg.3341 or g.3268.peg.3203 or g.3268.peg.1810

5. acetyl-CoA C-acyltransferase (dodecanoyl-CoA) (r), EC 2.3.1.16, 2.3.1.9
   Acetyl-CoA + Dodecanoyl-CoA (n-C12:0CoA) <=> 3-Oxotetradecanoyl-CoA + CoA  (cytosol)
   Genes: g.3268.peg.4388 or g.3268.peg.3483 or g.3268.peg.3890 or g.3268.peg.2944 or g.3268.peg.4419 or g.3268.peg.4750 or g.3268.peg.3341 or g.3268.peg.3486 or g.3268.peg.666 or g.3268.peg.3203 or g.3268.peg.1810

6. acetyl-CoA C-acyltransferase (tetradecanoyl-CoA) (r), EC 2.3.1.155, 2.3.1.16, 2.3.1.9
   Acetyl-CoA + Tetradecanoyl-CoA (n-C14:0CoA) <=> 3-oxopalmitoyl-CoA(4-) + CoA  (cytosol)
   Genes: g.3268.peg.3203 or g.3268.peg.1810 or g.3268.peg.4750 or g.3268.peg.4419 or g.3268.peg.3486 or g.3268.peg.666 or g.3268.peg.3341 or g.3268.peg.3483 or g.3268.peg.4388 or g.3268.peg.2944 or g.3268.peg.3890

7. Acetyl Coenzyme A Carboxylase, EC 6.4.1.2
   Acetyl-CoA + ATP + Bicarbonate => ADP + H+ + Malonyl-CoA + phosphate  (cytosol)
   Genes: 762376.5.peg.4379 or 762376.5.peg.6090

8. Malonyl Coenzyme A-Acp Transacylase, EC 2.3.1.-, 2.3.1.0, 2.3.1.39
   acyl carrier protein + Malonyl-CoA <=> CoA + Malonyl-[acyl-carrier protein]  (cytosol)
   Genes: 762376.5.peg.4379 or 762376.5.peg.6090

9. fatty-acyl-ACP hydrolase, EC 3.1.2.21
   H2O + Octanoyl-ACP (n-C8:0ACP) => acyl carrier protein + H+ + octanoate (n-C8:0)  (cytosol)
   Genes: g.3268.peg.1423

10. Acetyl Coenzyme A Acp Transacylase, EC 2.3.1.-, 2.3.1.179, 2.3.1.180
   acyl carrier protein + Acetyl-CoA <=> Acetyl-ACP + CoA  (cytosol)
   Genes: (g.3268.peg.322) and (g.3268.peg.824)

Genes: g.3268.peg.4750, g.3268.peg.4419, g.3268.peg.3486, g.3268.peg.666, g.3268.peg.3341, g.3268.peg.3483, g.3268.peg.4388, g.3268.peg.2944, g.3268.peg.3890, g.3268.peg.1810, g.3268.peg.3203, g.3268.peg.4970, g.3268.peg.6440, g.3268.peg.4114, g.3268.peg.6776, g.3268.peg.6040, g.3268.peg.3517, g.3268.peg.4522, g.3268.peg.3768, 762376.5.peg.4379, 762376.5.peg.6090, g.3268.peg.322, g.3268.peg.824, g.3268.peg.1423